Gut microbiome atlas model msp_0752: Glycolysis / Gluconeogenesis
Organism: Ruminococcus sp. CAG:624 & UBA6407 & UBA4697 (metagenomic species pangenome msp_0752)
22 reactions.
The model file names no subsystems; reactions are grouped by the subsystem or pathway that their identifiers have in BiGG, VMH, KEGG or MetaCyc, so a group may be only a fragment of its pathway.

1. Acetate:CoA ligase (AMP-forming), EC 6.2.1.1
   ATP + CoA + Acetate + H+ -> PPi + AMP + Acetyl-CoA  (cytosol)

2. GTP:oxaloacetate carboxy-lyase (transphosphorylating), EC 4.1.1.32
   Oxaloacetate + GTP + H+ -> CO2 + GDP + Phosphoenolpyruvate  (cytosol)

3. ATP:pyruvate O2-phosphotransferase, EC 2.7.1.40
   ADP + Phosphoenolpyruvate -> ATP + Pyruvate  (cytosol)

4. pyruvate:thiamin diphosphate acetaldehydetransferase, EC 1.2.4.1, 2.2.1.6, 4.1.1.1
   Pyruvate + TPP + H+ -> CO2 + 2-Hydroxyethyl-ThPP  (cytosol)

5. pyruvate:ferredoxin 2-oxidoreductase (CoA-acetylating), EC 1.2.7.1
   CoA + Pyruvate + 2 Oxidizedferredoxin -> CO2 + Acetyl-CoA + 2 H+ + 2 Reducedferredoxin  (cytosol)

6. 2-Phospho-D-glycerate hydro-lyase, EC 4.2.1.11
   2-Phospho-D-glycerate <-> H2O + Phosphoenolpyruvate  (cytosol)

7. ITP:oxaloacetate carboxy-lyase (transphosphorylating), EC 4.1.1.32
   Oxaloacetate + H+ + ITP -> CO2 + Phosphoenolpyruvate + IDP  (cytosol)

8. Ethanol:NAD+ oxidoreductase, EC 1.1.1.1, 1.1.1.71
   NAD + Ethanol <-> NADH + H+ + Acetaldehyde  (cytosol)

9. alpha-D-Glucose 1-phosphate 1,6-phosphomutase, EC 5.4.2.2, 5.4.2.5
   Glucose-1-phosphate <-> D-glucose-6-phosphate  (cytosol)

10. alpha-D-Glucose 6-phosphate ketol-isomerase, EC 5.1.3.15, 5.3.1.9
   D-glucose-6-phosphate <-> beta-D-Glucose 6-phosphate  (cytosol)

11. beta-D-Glucose 6-phosphate ketol-isomerase, EC 5.3.1.9
   beta-D-Glucose 6-phosphate <-> D-fructose-6-phosphate  (cytosol)

12. D-Glyceraldehyde-3-phosphate ketol-isomerase, EC 5.3.1.1
   Glyceraldehyde3-phosphate <-> Glycerone-phosphate  (cytosol)

13. D-Glyceraldehyde-3-phosphate:NAD+ oxidoreductase(phosphorylating), EC 1.2.1.12, 1.2.1.13, 1.2.1.59
   NAD + Phosphate + Glyceraldehyde3-phosphate <-> NADH + 1,3-Bisphospho-D-glycerate  (cytosol)

14. ATP:3-phospho-D-glycerate 1-phosphotransferase, EC 2.7.2.3
   ADP + 1,3-Bisphospho-D-glycerate -> ATP + H+ + 3-Phosphoglycerate  (cytosol)

15. 2-Phospho-D-glycerate 2,3-phosphomutase, EC 5.4.2.1, 5.4.2.4
   2-Phospho-D-glycerate <-> 3-Phosphoglycerate  (cytosol)

16. alpha-D-Glucose 1-epimerase, EC 5.1.3.3
   D-Glucose <-> beta-D-Glucose  (cytosol)

17. ATP:D-glucose 6-phosphotransferase, EC 2.7.1.1, 2.7.1.2
   ATP + beta-D-Glucose -> ADP + beta-D-Glucose 6-phosphate  (cytosol)

18. Protein-N(pai)-phosphohistidine:sugar N(pai)-phosphotransferase, EC 2.7.1.69
   D-Glucose + H+ + Protein N-pros-phosphohistidine -> D-glucose-6-phosphate + Protein histidine  (cytosol)

19. Protein-N(pai)-phosphohistidine:sugar N(pai)-phosphotransferase, EC 2.7.1.69
   H+ + Salicin + Protein N-pros-phosphohistidine -> Salicin-6P + Protein histidine  (cytosol)

20. Salicin 6-phosphate glucohydrolase, EC 3.2.1.86
   H2O + Salicin-6P -> beta-D-Glucose 6-phosphate + Saligenin  (cytosol)

21. Protein-N(pai)-phosphohistidine:sugar N(pai)-phosphotransferase, EC 2.7.1.69
   H+ + Ursin + Protein N-pros-phosphohistidine -> Arbutin-6P + Protein histidine  (cytosol)

22. Arbutin 6-phosphate glucohydrolase, EC 3.2.1.86
   H2O + Arbutin-6P -> Quinol + beta-D-Glucose 6-phosphate  (cytosol)